Path2Models BMID000000142510: Pyrimidine metabolism
Organism: Simiduia agarivorans (strain DSM 21679 / JCM 13881 / BCRC 17597 / SA1)
41 reactions and 36 genes.
The model assigns no subsystems; reactions are grouped by the KEGG pathway of their KEGG reaction, so a group may be only a fragment of its pathway. Arrows are two-way because the pipeline did not curate directions.

- UDP + ADP ⇌ ATP + UMP(2-) in the intracellular. ATP:UMP phosphotransferase (EC 2.7.4.14, 2.7.4.22, 2.7.4.25, 2.7.4.4), encoded by M5M_05315 or M5M_02550.
- H2O + UMP(2-) ⇌ uridine + phosphate in the intracellular. Uridine 5'-monophosphate phosphohydrolase (EC 3.1.3.1, 3.1.3.2, 3.1.3.25, 3.1.3.31, 3.1.3.5, 3.1.4.16), encoded by M5M_03250 or M5M_17085.
- H(+) + orotidine 5'-phosphate(3-) ⇌ CO(2) + UMP(2-) in the intracellular. orotidine-5'-phosphate carboxy-lyase (UMP-forming) (EC 4.1.1.23), encoded by M5M_02580.
- H2O + UDP-D-glucose(2-) ⇌ 2 H(+) + UMP(2-) + alpha-D-glucose 1-phosphate(2-) in the intracellular. UDP-glucose glucophosphohydrolase (EC 3.6.1.45, 3.6.1.8, 3.6.1.9), encoded by M5M_03290.
- H(+) + diphosphate(3-) + UMP(2-) ⇌ UTP (3-) + H2O in the intracellular. Uridine triphosphate pyrophosphohydrolase (EC 3.1.3.31, 3.1.4.1, 3.6.1.19, 3.6.1.23, 3.6.1.8, 3.6.1.9), encoded by M5M_03290 or M5M_11340.
- diphosphate(3-) + A 3'-phosphopolynucleotide ⇌ UTP (3-) + A 3'-phosphopolynucleotide in the intracellular. UTP:RNA uridylyltransferase (EC 2.7.7.48, 2.7.7.52, 2.7.7.6), encoded by M5M_09035 or M5M_09190 or M5M_09195 or M5M_12755.
- UDP + A 3'-phosphopolynucleotide ⇌ A 3'-phosphopolynucleotide + phosphate in the intracellular. polyribonucleotide:phosphate uridylyltransferase (EC 2.7.7.8), encoded by M5M_07325.
- A 3'-phosphopolynucleotide + CTP(3-) ⇌ diphosphate(3-) + A 3'-phosphopolynucleotide in the intracellular. CTP:RNA cytidylyltransferase (DNA-directed) (EC 2.7.7.48, 2.7.7.6), encoded by M5M_09035 or M5M_09190 or M5M_09195 or M5M_12755.
- CDP + A 3'-phosphopolynucleotide ⇌ A 3'-phosphopolynucleotide + phosphate in the intracellular. polyribonucleotide:phosphate cytidylyltransferase (EC 2.7.7.8), encoded by M5M_07325.
- orotate + 5-phosphoribosyl diphosphate ⇌ diphosphate(3-) + orotidine 5'-phosphate(3-) in the intracellular. Orotidine-5'-phosphate:diphosphate phospho-alpha-D-ribosyl-transferase (EC 2.4.2.10), encoded by M5M_12780.
- diphosphate(3-) + DNA ⇌ dCTP(3-) + DNA in the intracellular. Deoxycytidine triphosphate:DNA deoxynucleotidyltransferase (DNA-directed) (EC 2.7.7.7), encoded by M5M_01570 or M5M_01765 or M5M_03620 or M5M_05195 or M5M_05665 or M5M_11625 or M5M_12445 or M5M_17260 or M5M_18115.
- H(+) + ATP + dCDP ⇌ dCTP(3-) + ADP in the intracellular. ATP:dCDP phosphotransferase (EC 2.7.4.6), encoded by M5M_04715.
- H(+) + H2O + dCTP(3-) ⇌ NH4(+) + dUTP(3-) in the intracellular. dCTP aminohydrolase (EC 3.5.4.13, 3.5.4.14), encoded by M5M_07400.
- H(+) + ATP + dUDP ⇌ dUTP(3-) + ADP in the intracellular. ATP:dUDP phosphotransferase (EC 2.7.4.6), encoded by M5M_04715.
- H2O + dUTP(3-) ⇌ H(+) + diphosphate(3-) + dUMP in the intracellular. dUTP nucleotidohydrolase (EC 3.6.1.19, 3.6.1.23), encoded by M5M_11340.
- dUDP + ADP ⇌ dUMP + ATP in the intracellular. ATP:dUMP phosphotransferase (EC 2.7.4.14, 2.7.4.22, 2.7.4.25, 2.7.4.4, 2.7.4.9, 2.7.4.-), encoded by M5M_03630.
- (6R)-5,10-methylenetetrahydrofolate + dUMP ⇌ dTMP + dihydrofolate(2-) in the intracellular. 5,10-Methylenetetrahydrofolate:dUMP C-methyltransferase (EC 2.1.1.45), encoded by M5M_13550.
- dTDP + ADP ⇌ dTMP + ATP in the intracellular. ATP:dTMP phosphotransferase (EC 2.7.4.12, 2.7.4.9), encoded by M5M_03630.
- H2O + dTMP ⇌ thymidine + phosphate in the intracellular. Thymidylate 5'-phosphohydrolase (EC 3.1.3.35, 3.1.3.5), encoded by M5M_03250 or M5M_17085.
- diphosphate(3-) + DNA ⇌ dTTP(3-) + DNA in the intracellular. deoxythymidine triphosphate:DNA deoxynucleotidyltransferase (DNA-directed) (EC 2.7.7.7), encoded by M5M_01570 or M5M_01765 or M5M_03620 or M5M_05195 or M5M_05665 or M5M_11625 or M5M_12445 or M5M_17260 or M5M_18115.
- H(+) + dTDP + ATP ⇌ dTTP(3-) + ADP in the intracellular. ATP:dTDP phosphotransferase (EC 2.7.4.6), encoded by M5M_04715.
- H2O + CTP(3-) ⇌ H(+) + diphosphate(3-) + CMP in the intracellular. CTP diphosphohydrolase (diphosphate-forming) (EC 3.6.1.-, 3.6.1.19, 3.6.1.8), encoded by M5M_03290.
- H(+) + H2O + CTP(3-) ⇌ UTP (3-) + NH4(+) in the intracellular. CTP aminohydrolase (EC 3.5.4.13), encoded by M5M_07400.
- 2 H(+) + CTP(3-) + ADP + phosphate ⇌ UTP (3-) + NH4(+) + ATP in the intracellular. UTP:ammonia ligase (ADP-forming) (EC 6.3.4.2), encoded by M5M_04950.
- H(+) + UDP + ATP ⇌ UTP (3-) + ADP in the intracellular. ATP:UDP phosphotransferase (EC 2.7.4.6), encoded by M5M_04715.
- 2 H(+) + CTP(3-) + ADP + L-glutamate + phosphate ⇌ UTP (3-) + H2O + ATP + L-glutamine zwitterion in the intracellular. UTP:L-glutamine amido-ligase (ADP-forming) (EC 6.3.4.2), encoded by M5M_04950.
- H2O + 2 ATP + L-glutamine zwitterion + bicarbonate ⇌ 2 H(+) + carbamoyl phosphate(2-) + 2 ADP + L-glutamate + phosphate in the intracellular. hydrogen-carbonate:L-glutamine amido-ligase (ADP-forming, carbamate-phosphorylating) (EC 6.3.5.5), encoded by M5M_17180 or M5M_17185.
- H(+) + N-carbamoyl-L-aspartate(2-) + phosphate ⇌ carbamoyl phosphate(2-) + L-aspartate(1-) in the intracellular. carbamoyl-phosphate:L-aspartate carbamoyltransferase (EC 2.1.3.2), encoded by M5M_08045.
- orotate + succinate(2-) ⇌ (S)-dihydroorotate + fumarate(2-) in the intracellular. (S)-dihydroorotate:fumarate oxidoreductase (EC 1.3.98.1), encoded by M5M_01055.
- H2O + (S)-dihydroorotate ⇌ H(+) + N-carbamoyl-L-aspartate(2-) in the intracellular. (S)-dihydroorotate amidohydrolase (EC 3.5.2.3), encoded by M5M_08030.
- orotate + a quinol ⇌ a quinone + (S)-dihydroorotate in the intracellular. (S)-dihydroorotate:quinone oxidoreductase (EC 1.3.5.2), encoded by M5M_01055.
- H(+) + NADH(2-) + orotate ⇌ (S)-dihydroorotate + NAD(+) in the intracellular. (S)-dihydroorotate:NAD+ oxidoreductase (EC 1.3.1.14, 1.3.3.2, 1.3.99.11), encoded by M5M_01055.
- H(+) + CDP + ATP ⇌ CTP(3-) + ADP in the intracellular. ATP:CDP phosphotransferase (EC 2.7.4.3, 2.7.4.6), encoded by M5M_04715.
- CDP + ADP ⇌ ATP + CMP in the intracellular. ATP:CMP phosphotransferase (EC 2.7.4.14, 2.7.4.25, 2.7.4.3), encoded by M5M_02550.
- H2O + CMP ⇌ cytidine + phosphate in the intracellular. Cytidine-5'-monophosphate phosphohydrolase (EC 3.1.3.1, 3.1.3.2, 3.1.3.5), encoded by M5M_03250 or M5M_17085.
- thioredoxin + UDP ⇌ thioredoxin disulfide + H2O + dUDP in the intracellular. 2'-Deoxyuridine 5'-diphosphate:oxidized-thioredoxin 2'-oxidoreductase (EC 1.17.4.1), encoded by M5M_07795 or M5M_07885 or M5M_15110.
- H(+) + thioredoxin disulfide + NADPH ⇌ thioredoxin + NADP(+) in the intracellular. NADPH:oxidized-thioredoxin oxidoreductase (EC 1.6.4.5, 1.8.1.9), encoded by M5M_03105.
- thioredoxin + CDP ⇌ thioredoxin disulfide + H2O + dCDP in the intracellular. 2'-Deoxycytidine diphosphate:oxidized-thioredoxin 2'-oxidoreductase (EC 1.17.4.1), encoded by M5M_07795 or M5M_07885 or M5M_15110.
- dCDP + ADP ⇌ dCMP(2-) + ATP in the intracellular. ATP:dCMP phosphotransferase (EC 2.7.4.14, 2.7.4.25, 2.7.4.-), encoded by M5M_02550.
- H2O + dCMP(2-) ⇌ 2'-deoxycytidine + phosphate in the intracellular. 2'-Deoxycytidine 5'-monophosphate phosphohydrolase (EC 3.1.3.-, 3.1.3.5), encoded by M5M_03250 or M5M_17085.
- H2O + dCDP ⇌ H(+) + dCMP(2-) + phosphate in the intracellular. dCDP nucleotidohydrolase (EC 3.6.1.12, 3.6.1.15, 3.6.1.19, 3.6.1.6, 3.6.1.9), encoded by M5M_02550.